SRR9206407.asm1 (Gibbons-Lab/2021_microbiome_course_data): Glycine, serine and threonine metabolism
Organism: an organism or community that the file does not name
6 reactions and 8 genes.
The model file names no subsystems; reactions are grouped by the subsystem or pathway that their identifiers have in BiGG, VMH, KEGG or MetaCyc, so a group may be only a fragment of its pathway.

- Choline + NADP+ -> Betaine aldehyde + H+ + NADPH in the cytosol. CHOLD3, encoded by k141_22_87.
- Glycine + H+ + Lipoylprotein S2X -> S Aminomethyldihydrolipoylprotein CH6NS2X + CO2 in the cytosol. Glycine-cleavage complex (EC 1.4.4.2), encoded by k141_29_182 or (k141_29_182 and k141_39_12) or (k141_29_182 and k141_38_26 and k141_50_90). KEGG R03425; MetaNetX MNXR100067.
- 2-Oxobutanoate + CoA + NAD+ -> CO2 + NADH + Propanoyl-CoA in the cytosol. 2-Oxobutanoate dehydrogenase, cytosolic, encoded by k141_24_35 or k141_38_26. Rhea 33223, 33224; MetaNetX MNXR102133.
- L-Serine -> 2-aminoprop-2-enoate + H2O + H+ in the cytosol. SERDA, encoded by k141_65_148.
- 2-aminoprop-2-enoate + H2O + H+ -> Ammonium + Pyruvate in the cytosol. APDH, no gene assigned.
- L-Serine <-> D-Serine in the cytosol. Serine racemase (EC 5.1.1.10, 5.1.1.18), encoded by k141_10_46. Rhea 10980, 10981; KEGG R00589; MetaNetX MNXR104348.